Quorum sensing - Marinobacter sp. RI1
KEGG pathway mrx02024
Organism: Marinobacter sp. RI1 (Prokaryotes > Bacteria > other Gammaproteobacteria > Marinobacter)
Derived from the reference map by orthology, which does not show that the pathway is active here.
Only part of this genome's gene assignments is listed here.
Class: Cellular Processes > Cellular community - prokaryotes

Quorum sensing (QS) is a regulatory system that allows bacteria to share information about cell density and adjust gene expression accordingly. All QS bacteria produce and release chemical signal molecules called autoinducers (AIs) that increase in concentration as a function of cell density. The most commonly studied AIs belong to one of the following three categories: acylated homoserine lactones, also referred to as AI-1, used by Gram-negative bacteria; peptide signals, used by Gram-positive bacteria; and AI-2, used by both Gram-negative and Gram-positive bacteria. QS can be divided into at least 4 steps: production of AIs by the bacterial cell; release of AIs, either actively or passively, into the surrounding environment; recognition of AIs by specific receptors; and leading to changes in gene regulation once they exceed a threshold concentration. The processes controlled by QS include virulence, competence, conjugation, antibiotic production, motility, sporulation, and biofilm formation.

Interactions and regulation (reference wiring, genes placed by orthology):
  Key: -> activation, -| inhibition, => induced expression, =| repressed expression, --- binding, -+- dissociation, ..> indirect effect, -/- lost interaction, ... state change.
  crp => zur

Genes:
  ribA (MspRI1_32380): GTP cyclohydrolase II [K01497; EC 3.5.4.25]
  panP (MspRI1_08250): glutamate decarboxylase [K01580; EC 4.1.1.15]
  MspRI1_09230: 3-deoxy-7-phosphoheptulonate synthase [K01626; EC 2.5.1.54]
  MspRI1_23510: 3-deoxy-7-phosphoheptulonate synthase [K01626; EC 2.5.1.54]
  trpE (MspRI1_08920): anthranilate synthase component I [K01657; EC 4.1.3.27]
  MspRI1_08910: aminodeoxychorismate/anthranilate synthase component II [K01658; EC 4.1.3.27]
  MspRI1_20450: AMP-binding protein [K01897; EC 6.2.1.3]
  secA (MspRI1_32420): preprotein translocase subunit SecA [K03070; EC 7.4.2.8]
  secB (MspRI1_11850): preprotein translocase subunit SecB [K03071]
  secE (MspRI1_34580): preprotein translocase subunit SecE [K03073]
  secG (MspRI1_10970): preprotein translocase subunit SecG [K03075]
  secY (MspRI1_34250): preprotein translocase subunit SecY [K03076]
  ffh (MspRI1_31130): signal recognition particle subunit SRP54 [K03106; EC 3.6.5.4]
  ftsY (MspRI1_06680): fused signal recognition particle receptor [K03110]
  yajC (MspRI1_20720): preprotein translocase subunit YajC [K03210]
  yidC (MspRI1_04990): YidC/Oxa1 family membrane protein insertase [K03217]
  hfq (MspRI1_15760): host factor-I protein [K03666]
  pmrA (MspRI1_02680): two-component system, OmpR family, response regulator QseB [K07666]
  zur (MspRI1_06390): Fur family transcriptional regulator, zinc uptake regulator [K09823]
  crp (MspRI1_08590): CRP/FNR family transcriptional regulator, cyclic AMP receptor protein [K10914]
  ompQ (MspRI1_21700): outer membrane protein, multidrug efflux system [K18139]
